Path2Models BMID000000141737: Citrate cycle (TCA cycle)
Organism: Francisella tularensis subsp. holarctica (strain FTNF002-00 / FTA)
25 reactions and 19 genes.
The model assigns no subsystems; reactions are grouped by the KEGG pathway of their KEGG reaction, so a group may be only a fragment of its pathway. Arrows are two-way because the pipeline did not curate directions.

1. oxalosuccinate carboxy-lyase (2-oxoglutarate-forming) (MNXR5404_i), EC 1.1.1.41, 1.1.1.42, 4.1.1.-
   H(+) + oxalatosuccinate(3-) ⇌ CO(2) + 2-oxoglutarate  (intracellular)
   Genes: FTA_0622

2. R00621 (MNXR59171_i), EC 1.2.4.2
   2 H(+) + 2-oxoglutarate + Thiamine diphosphate ⇌ CO(2) + 3-Carboxy-1-hydroxypropyl-ThPP  (intracellular)
   Genes: FTA_1890 or FTA_0330 or FTA_1889

3. R03316 (MNXR59473_i), EC 1.2.4.2
   [Dihydrolipoyllysine-residue succinyltransferase] S-succinyldihydrolipoyllysine + Thiamine diphosphate ⇌ 3-Carboxy-1-hydroxypropyl-ThPP + Enzyme N6-(lipoyl)lysine  (intracellular)
   Genes: FTA_1890 or FTA_0330 or FTA_1889

4. R03270 (MNXR59470_i), EC 1.2.4.1
   H(+) + [Dihydrolipoyllysine-residue acetyltransferase] S-acetyldihydrolipoyllysine + Thiamine diphosphate ⇌ 2-Hydroxyethyl-ThPP + Enzyme N6-(lipoyl)lysine  (intracellular)
   Genes: FTA_0328 or FTA_0329 or FTA_0330

5. pyruvate:thiamin diphosphate acetaldehydetransferase (decarboxylating) (MNXR59103_i), EC 1.2.4.1, 2.2.1.6, 4.1.1.1
   H(+) + H(+) + pyruvate + Thiamine diphosphate ⇌ CO(2) + 2-Hydroxyethyl-ThPP  (intracellular)
   Genes: FTA_0328 or FTA_0965 or FTA_0329 or FTA_0330

6. ATP:oxaloacetate carboxy-lyase (transphosphorylating;phosphoenolpyruvate-forming) (MNXR4383_i), EC 4.1.1.49
   CO(2) + ADP + phosphoenolpyruvate ⇌ ATP + oxaloacetate  (intracellular)
   Genes: FTA_1704

7. acetyl-CoA:oxaloacetate C-acetyltransferase (thioester-hydrolysing) (MNXR1298_i), EC 2.3.3.1, 2.3.3.3, 4.1.3.7
   H2O + acetyl-CoA(4-) + oxaloacetate ⇌ H(+) + CoA + citrate  (intracellular)
   Genes: FTA_1895

8. citrate hydro-lyase (cis-aconitate-forming) (MNXR443_i), EC 4.2.1.3, 4.2.1.4
   H2O + cis-aconitate(3-) ⇌ citrate  (intracellular)
   Genes: FTA_1878

9. acetyl-CoA:oxaloacetate C-acetyltransferase [(pro-S)-carboxymethyl-forming, ADP-phosphorylating] (MNXR389_i), EC 2.3.3.8, 4.1.3.6
   CoA + citrate + ATP ⇌ acetyl-CoA(4-) + oxaloacetate + ADP + phosphate  (intracellular)
   Genes: FTA_1895

10. acetyl-CoA:enzyme N6-(dihydrolipoyl)lysine S-acetyltransferase (MNXR15075_i), EC 2.3.1.12
   dihydrolipoylprotein + acetyl-CoA(4-) ⇌ CoA + [Dihydrolipoyllysine-residue acetyltransferase] S-acetyldihydrolipoyllysine  (intracellular)
   Genes: FTA_0329 or FTA_0328 or FTA_0330

11. pyruvate:ferredoxin 2-oxidoreductase (CoA-acetylating) (MNXR56605_i), EC 1.2.7.-, 1.2.7.1
   H(+) + CO(2) + reduced ferredoxin + acetyl-CoA(4-) ⇌ CoA + oxidized ferredoxin + pyruvate  (intracellular)
   Genes: FTA_0328 or FTA_0329 or FTA_0330

12. 2-oxoglutarate:ferredoxin oxidoreductase (decarboxylating) (MNXR3972_i), EC 1.2.7.3
   2 H(+) + CO(2) + 2 reduced ferredoxin + succinyl-CoA(5-) ⇌ CoA + 2 oxidized ferredoxin + 2-oxoglutarate  (intracellular)
   Genes: FTA_0330 or FTA_1889 or FTA_1890

13. Isocitrate:NAD+ oxidoreductase (decarboxylating) (MNXR31728_i), EC 1.1.1.286, 1.1.1.41
   NAD(+) + isocitrate(3-) ⇌ NADH(2-) + CO(2) + 2-oxoglutarate  (intracellular)
   Genes: FTA_0622

14. GTP:oxaloacetate carboxy-lyase (adding GTP;phosphoenolpyruvate-forming) (MNXR55831_i), EC 4.1.1.32
   H(+) + oxaloacetate + GTP ⇌ CO(2) + GDP(2-) + phosphoenolpyruvate  (intracellular)
   Genes: FTA_1704

15. ITP:oxaloacetate carboxy-lyase (adding ITP; phosphoenolpyruvate-forming) (MNXR57656_i), EC 4.1.1.32, 4.1.1.49
   H(+) + CO(2) + phosphoenolpyruvate + IDP ⇌ ITP(3-) + oxaloacetate  (intracellular)
   Genes: FTA_1704

16. Succinate:CoA ligase (IDP-forming) (MNXR59181_i), EC 6.2.1.4
   H(+) + phosphate + IDP + succinyl-CoA(5-) ⇌ CoA + succinate(2-) + ITP(3-)  (intracellular)
   Genes: FTA_1639 or FTA_1640

17. Succinate:CoA ligase (ADP-forming) (MNXR4958_i), EC 6.2.1.4, 6.2.1.5
   ADP + phosphate + succinyl-CoA(5-) ⇌ CoA + succinate(2-) + ATP  (intracellular)
   Genes: FTA_1639 or FTA_1640

18. Succinate:CoA ligase (GDP-forming) (MNXR55927_i), EC 6.2.1.4
   H(+) + CoA + succinate(2-) + GTP ⇌ GDP(2-) + phosphate + succinyl-CoA(5-)  (intracellular)
   Genes: FTA_1639 or FTA_1640

19. succinyl-CoA:enzyme N6-(dihydrolipoyl)lysine S-succinyltransferase (MNXR15076_i), EC 2.3.1.61
   dihydrolipoylprotein + succinyl-CoA(5-) ⇌ CoA + [Dihydrolipoyllysine-residue succinyltransferase] S-succinyldihydrolipoyllysine  (intracellular)
   Genes: FTA_1889 or FTA_0330 or FTA_1890

20. Succinate:ubiquinone oxidoreductase (MNXR35686_i), EC 1.3.5.1
   succinate(2-) + Ubiquinone ⇌ Ubiquinol + fumarate(2-)  (intracellular)
   Genes: FTA_1891 or FTA_1892 or FTA_1893 or FTA_1894

21. (S)-malate hydro-lyase (fumarate-forming) (MNXR2338_i), EC 4.2.1.2
   H2O + fumarate(2-) ⇌ (S)-malate  (intracellular)
   Genes: FTA_0233 or FTA_0555

22. (S)-malate:NAD+ oxidoreductase (MNXR3464_i), EC 1.1.1.299, 1.1.1.37, 1.1.1.38
   H(+) + NADH(2-) + oxaloacetate ⇌ NAD(+) + (S)-malate  (intracellular)
   Genes: FTA_1040

23. enzyme N6-(dihydrolipoyl)lysine:NAD+ oxidoreductase (MNXR60456_i), EC 1.8.1.4
   H(+) + NADH(2-) + Enzyme N6-(lipoyl)lysine ⇌ dihydrolipoylprotein + NAD(+)  (intracellular)
   Genes: FTA_0330 or FTA_1889 or FTA_1890 or FTA_0328 or FTA_0329

24. Isocitrate:NADP+ oxidoreductase (MNXR35657_i), EC 1.1.1.42
   H(+) + oxalatosuccinate(3-) + NADPH ⇌ NADP(+) + isocitrate(3-)  (intracellular)
   Genes: FTA_0622

25. isocitrate hydro-lyase (cis-aconitate-forming) (MNXR30609_i), EC 4.2.1.3
   H2O + cis-aconitate(3-) ⇌ isocitrate(3-)  (intracellular)
   Genes: FTA_1878

Genes: FTA_0328, FTA_0965, FTA_0329, FTA_0330, FTA_1889, FTA_1890, FTA_1704, FTA_1639, FTA_1640, FTA_0622, FTA_0233, FTA_0555, FTA_1878, FTA_1895, FTA_1040, FTA_1891, FTA_1892, FTA_1893, FTA_1894